495.31 (emmamglass/PATHGENN), a genome-scale metabolic model of Neisseria elongata: subsystems with one or two reactions
The model file names no subsystems; reactions are grouped by the subsystem or pathway that their identifiers have in BiGG, VMH, KEGG or MetaCyc, so a group may be only a fragment of its pathway.
Identifiers like nel:NELON_09105 are KEGG genes, often of other species, which seem to stand in for this genome's matching genes.

Styrene degradation
- Acrylamide + H2O -> NH3 + Acrylate in the cytosol. Acrylamidase (EC 3.5.1.4), encoded by nel:NELON_09105 or vei:Veis_0353 or lagg:B0E33_10030.
- NH3 + PACT -> Benzyl cyanide + 2 H2O + H+ in the cytosol. NIT2 (NITRILASE 2) (EC 3.5.5.1), encoded by dar:Daro_3329.

Taurine and hypotaurine metabolism
- Acetate + ATP <-> Acetylphosphate + ADP in the cytosol. Acetate Kinase (Ec:2.7.2.1) (EC 2.7.2.15), encoded by nel:NELON_02645 or achr:C2U31_11105.
- Phosphate + Acetyl-CoA <-> CoA + Acetylphosphate in the cytosol. Acetyl-Coa:Phosphate Acetyltransferase (EC 2.3.1.8), encoded by nel:NELON_07015.

Kdo transfer to lipid IVA III (Chlamydia)
- CMP-KDO + kdo2-lipid iva <-> Kdo3-lipid IVA + CMP + H+ in the cytosol. Cmp-3-Deoxy-D-Manno-Oct-2-Ulosonate:(Kdo)2-Lipid Iva 3-Deoxy-D-Manno-Oct-2-Ulosonate Transferase [(2->8) Glycosidic Bond-Forming] (EC 2.4.99.14), encoded by hhl:Halha_2401 or nek:CGZ77_09290 or hor:Hore_18890.

Aminoacyl-tRNA biosynthesis
- Glu-tRNA(Gln) + H2O + ATP + L-Glutamine <-> Gln-tRNA(Gln) + ADP + Phosphate + L-Glutamate + H+ in the cytosol. Glu-Trna(Gln):L-Glutamine Amido-Ligase(Adp-Forming) (EC 6.3.5.7), encoded by nel:NELON_06235 or nel:NELON_06270 or eex:EZJ17_06865.
- Asn-tRNA(Asn) + ADP + Phosphate + L-Glutamate + 2 H+ <-> Asp-tRNA(Asn) + H2O + ATP + L-Glutamine in the cytosol. Asp-tRNA(Asn):L-glutamine amido-ligase (ADP-forming) (EC 6.3.5.6), encoded by nel:NELON_06235 or nel:NELON_06270 or eex:EZJ17_06865.

superpathway of seleno-compound metabolism
- O-Acetyl-L-serine + Selenide <-> Selenocysteine + Acetate in the cytosol. O3-Acetyl-L-serine acetate-lyase (adding hydrogen sulfide) (EC 2.5.1.47), encoded by salo:EF888_15515 or nel:NELON_09465 or pfla:Pflav_073950.

pyruvate fermentation to acetate and lactate I
- NAD + CoA + Pyruvate <-> CO2 + NADH + Acetyl-CoA in the cytosol. Pyruvate Dehydrogenase (EC 1.2.1.-, 1.2.1.M10, 1.2.4.1), encoded by nel:NELON_06445 or nmj:NM96_06930 or nel:NELON_03260 or nel:NELON_06455 or nel:NELON_06435.

Naphthalene degradation
- (2-Naphthyl)methanol + NAD <-> 2-Naphthaldehyde + NADH + H+ in the cytosol. Alcohol:Nad+ Oxidoreductase (EC 1.1.1.1), encoded by reh:H16_B1699 or nel:NELON_09690 or std:SPPN_10495.
- 1-Naphthalenemethanol + NAD <-> 1-Naphthaldehyde + NADH + H+ in the cytosol. 1-Hydroxymethylnaphthalene:Nad+ Oxidoreductase (EC 1.1.1.1), encoded by reh:H16_B1699 or nel:NELON_09690 or std:SPPN_10495.

Retinol metabolism
- Retinol + NAD <-> Retinal + NADH + H+ in the cytosol. Retinol Dehydrogenase (EC 1.1.1.1, 1.1.1.105), encoded by reh:H16_B1699 or nel:NELON_09690 or std:SPPN_10495.

N-Glycan biosynthesis
- GDP-mannose + Dolichyl phosphate + H+ <-> Dolichyl phosphate D-mannose + GDP in the cytosol. GDPmannose:dolichyl-phosphate O-beta-D-mannosyltransferase (EC 2.4.1.83), encoded by asz:ASN_3465 or sala:ESZ53_02335 or orn:DV701_02960.

Polyketide sugar unit biosynthesis
- dTDP-3-oxo-4,6-dideoxy-D-glucose + L-Glutamate <-> dTDP-3-amino-3,4,6-trideoxy-D-glucose + 2-Oxoglutarate in the cytosol. Dtdp-3-Amino-3,4,6-Trideoxy-D-Glucose:2-Oxoglutarate Aminotransferase (EC 2.6.1.-), encoded by ahg:AHOG_15460.

molybdenum cofactor biosynthesis
- Molybdopterin + ATP <-> 5'-O-{[({[(5aR,8R,9aR)-2-amino-4-oxo-6-sulfanyl-7-sulfido-3,5,5a,8,9a,10-hexahydro-4H-pyrano[3,2-g]pteridin-8-yl]methoxy}phosphinato)oxy]phosphinato}adenosine + PPi in the cytosol. ATP:molybdopterin adenylyltransferase (EC 2.7.7.75), encoded by rpne:NCTC8284_03738 or nsi:A6J88_00730.
- Molybdate + H+ + 5'-O-{[({[(5aR,8R,9aR)-2-amino-4-oxo-6-sulfanyl-7-sulfido-3,5,5a,8,9a,10-hexahydro-4H-pyrano[3,2-g]pteridin-8-yl]methoxy}phosphinato)oxy]phosphinato}adenosine <-> Mo-molybdopterin + H2O + AMP in the cytosol. Adenylyl-Molybdopterin:Molybdate Molybdate Transferase (Amp-Forming) (EC 2.10.1.1), encoded by aai:AARI_04680 or bstg:WT74_28045 or iva:Isova_2221.

Fluorobenzoate degradation
- 5-Fluoromuconolactone + H2O <-> F- + 2 H+ + Maleylacetate in the cytosol. 5-fluoromuconolactone lactonohydrolase (EC 3.1.1.45), encoded by llu:AKJ09_01258 or scn:Solca_0107.
- 4-Fluoromuconolactone + H2O <-> 2 H+ + F- + Maleylacetate in the cytosol. 4-fluoromuconolactone lactonohydrolase (EC 3.1.1.45), encoded by llu:AKJ09_01258 or scn:Solca_0107.

glycerol degradation V
- Glycerone + Phosphoenolpyruvate -> Pyruvate + Glycerone-phosphate in the cytosol. Phosphoenolpyruvate:glycerone phosphotransferase (EC 2.7.1.121), encoded by cug:C1N91_08300.

Caprolactam degradation
- 2-Oxepanone + H2O -> 6-Hydroxyhexanoate + H+ in the cytosol. epsilon-Caprolactone lactonohydrolase (EC 3.1.1.-, 3.1.1.17), encoded by kphy:AOZ06_24390 or psl:Psta_4204.
- N-Cyclohexylformamide + H+ <-> Cyclohexyl isocyanide + H2O in the cytosol. N-cyclohexylformamide hydro-lyase (EC 4.2.1.103), encoded by dko:I596_3290.

enterobacterial common antigen biosynthesis
- Undecaprenylphosphate + UDP-N-acetylglucosamine <-> Undecaprenyl diphospho N-acetyl-glucosamine + UMP in the cytosol. Udp-N-Acetyl-D-Glucosamine:Undecaprenyl-Phosphate N-Acetyl-D-Glucosamine Phosphotransferase (EC 2.7.8.33), encoded by gur:Gura_3046.

D-Alanine metabolism
- L-Alanine <-> D-Alanine in the cytosol. ALAR (EC 5.1.1.1), encoded by nel:NELON_10110.
- 2 D-Alanine + ATP -> Ala-Ala + ADP + Phosphate + H+ in the cytosol. ALAALAr (EC 6.3.2.4), encoded by nel:NELON_02915.

superpathway of (Kdo)2-lipid A biosynthesis
- D-Ribulose5-phosphate <-> D-Arabinose5-phosphate in the cytosol. D-Arabinose-5-Phosphate Aldose-Ketose-Isomerase (EC 5.3.1.13), encoded by nel:NELON_11395.

superpathway of cytosolic glycolysis (plants), pyruvate dehydrogenase and TCA cycle
- NAD + CoA + 2-Oxoglutarate <-> NADH + CO2 + Succinyl-CoA in the cytosol. 2-Oxoglutarate dehydrogenase complex (EC 1.2.1.M9, 1.2.4.2, 1.8.1.4), encoded by nel:NELON_09515 or nmj:NM96_06930 or nel:NELON_09520 or nel:NELON_03260 or nel:NELON_06435.

C5-Branched dibasic acid metabolism
- L-Citramalyl-CoA <-> Pyruvate + Acetyl-CoA in the cytosol. (3S)-Citramalyl-Coa Pyruvate-Lyase (Acetyl-Coa-Forming) (EC 4.1.3.24, 4.1.3.25), encoded by nek:CGZ77_09095.

Steroid degradation
- 5-Androstene-3,17-dione <-> Androstenedione in the cytosol. 5-androstene-3,17-dione delta5-delta4-isomerase (EC 5.3.3.1), encoded by bced:DM42_5239.

Carbon fixation in photosynthetic organisms
- D-fructose-6-phosphate + Glyceraldehyde3-phosphate <-> D-Xylulose5-phosphate + D-Erythrose4-phosphate in the cytosol. Transketolase, Putative (EC 2.2.1.1), encoded by nmj:NM96_06550.
- Glycerone-phosphate + D-Erythrose4-phosphate <-> Sedoheptulose 1,7-bisphosphate in the cytosol. Sedoheptulose 1,7-Bisphosphate D-Glyceraldehyde-3-Phosphate-Lyase (EC 4.1.2.-, 4.1.2.13), encoded by nel:NELON_01330.

Biosynthesis of ansamycins
- Aminofructose 6-phosphate + ribose-5-phosphate <-> Iminoerythrose 4-phosphate + Sedoheptulose7-phosphate in the cytosol. 1-deoxy-1-imino-D-erythrose 4-phosphate synthase (EC 2.2.1.1), encoded by nmj:NM96_06550.
- AminoDHS -> AHBA + H2O + H+ in the cytosol. rxn04448 (EC 4.2.1.144), encoded by ccz:CCALI_00632.

Butanoate metabolism
- BDOH + NAD <-> ACTN + NADH + H+ in the cytosol. (R,R)-Butane-2,3-diol:NAD+ oxidoreductase (EC 1.1.1.4), encoded by nel:NELON_08795.
- (-)-acetoin + NAD <-> DTYL + NADH + H+ in the cytosol. (R)-Acetoin:NAD+ oxidoreductase (EC 1.1.1.303), encoded by nel:NELON_08795.

dTDP-3-acetamido-alpha-D-fucose biosynthesis
- dTDP-3-amino-3,6-dideoxy-alpha-D-galactopyranose + Acetyl-CoA -> dTDP-3-N-acetyl-alpha-D-fucosamine + CoA + H+ in the cytosol. acetyl-CoA:dTDP-3-amino-3,6-dideoxy-alpha-D-galactopyranose 3-N-acetyltransferase (EC 2.3.1.197), encoded by ag:AAS55721.

Glycosphingolipid biosynthesis - ganglio series
- GM2 + H2O <-> N-Acetyl-beta-D-galactosamine + GM3 in the cytosol. N-Acetyl-D-galactosaminyl-(N-acetylneuraminyl)-D-galactosyl-D- glucosylceramide N-acetylhexosaminohydrolase (EC 3.2.1.52), encoded by koa:H3L93_07785 or fls:GLV81_17580.

unsaturated, even numbered fatty acid beta-oxidation
- 3-Hydroxybutanoyl-CoA <-> H2O + Crotonyl-CoA in the cytosol. Atech2 (EC 4.2.1.119, 4.2.1.17, 4.2.1.55), encoded by dex:HWD60_13890.

Lipoic acid metabolism
- Apoprotein + Octanoyl-ACP <-> Protein N6-(octanoyl)lysine + H+ + ACP in the cytosol. octanoyl-[acp]:protein N6-octanoyltransferase (EC 2.3.1.181), encoded by nel:NELON_06355.

cyanate degradation
- H+ + H2CO3 <-> H2O + CO2 in the cytosol. Carbonic acid hydro-lyase (EC 4.2.1.1), encoded by nsr:NS506_03881 or nel:NELON_00350 or ngo:NGO0574.

Butirosin and neomycin biosynthesis
- NAD + FMNH2 <-> NADH + FMN + H+ in the cytosol. FMNH2:NAD+ oxidoreductase (EC 1.5.1.-, 1.5.1.29, 1.5.1.39), encoded by nel:NELON_00345 or lje:BUE77_07795.

Phosphonate and phosphinate metabolism
- Demethylphosphinothricin + Acetyl-CoA <-> N-Adpt + CoA + H+ in the cytosol. acetyl-CoA:demethylphosphinothricin N-acetyltransferase (EC 2.3.1.-, 2.3.1.183), encoded by gho:AL542_16205.

Biosynthesis of type II polyketide backbone
- 7,9,12-Octaketide intermediate 2 <-> 7,9,12-Octaketide intermediate 3 + 2 H2O in the cytosol. R09265 (EC 4.2.1.-), encoded by ssyi:EKG83_32185.

Lysine degradation
- 5-Oxopentanoate + H2O + NAD <-> Glutarate + NADH + 2 H+ in the cytosol. glutarate-semialdehyde:NAD+ oxidoreductase (EC 1.2.1.20), encoded by nel:NELON_04485.

mannosylfructose biosynthesis
- GDP-mannose + 6-O-phosphonato-beta-D-fructofuranose <-> Mannosylfructose 6-phosphate + GDP in the cytosol. GDP-mannose: D-fructose-6-phosphate 2-alpha-D-mannosyltransferase (EC 2.4.1.246), encoded by ssm:Spirs_0903.

Biosynthesis of siderophore group nonribosomal peptides
- Isochorismate -> SALC + Pyruvate in the cytosol. Isochorismate Pyruvate-Lyase (Salicylate-Forming) (EC 4.2.99.21), encoded by ecor:SAMEA4412678_0051.

S-methyl-5'-thioadenosine degradation III
- HYXN + methylthioribose-1-phosphate -> 5'-Deoxy-5'-methylthioinosine + Phosphate in the cytosol. S-Methyl-5'-Thioinosine:Phosphate S-Methyl-5-Thio-Alpha-D-Ribosyl-Transferase (EC 2.4.2.44), encoded by nel:NELON_07680.

fatty acid beta-oxidation II (peroxisome)
- Hexanoyl-CoA + O2 -> H2O2 + (2E)-Hexenoyl-CoA in the cytosol. Acyl-Coa Oxidase (EC 1.3.3.6), encoded by fnu:FN1424.

iron reduction and absorption
- 2 Fe2+ [extracellular] -> 2 Fe2+ [cytosol]. RXN-9458.ce, no gene assigned.

L-proline biosynthesis II (from arginine)
- H2O + 2 H+ + Citrulline -> CO2 + NH3 + Ornithine in the cytosol. Citrullinase (EC 3.5.1.20), no gene assigned.